iCN718 strain model 470.1405: Valine, leucine and isoleucine degradation
Organism: Acinetobacter baumannii strain 470.1405
14 reactions and 28 genes.

reaction | equation | compartment | EC | gene rule | PMID
BCTA: Branched-chain-amino-acid transaminase | (S)-3-Methyl-2-oxopentanoate + L-Glutamate <-> 2-Oxoglutarate + L-Isoleucine | cytosol | - | ABAYE0577 | -
ACCDH | Butanoyl-CoA + FAD <-> 3-Methylbut-2-enoyl-CoA + FADH2 | cytosol | - | (ABAYE0476 or ABAYE2013) or ABAYE2288 | -
HVE | 3-Hydroxyisovaleryl-CoA <-> 3-Methylbut-2-enoyl-CoA + H2O | cytosol | - | - | -
MCTC_1 | 3-Methylbut-2-enoyl-CoA + ATP C10H12N5O13P3 + Bicarbonate -> 3-Methylglutaconyl-CoA + ADP C10H12N5O10P2 + Phosphate | cytosol | - | ABAYE3079 | -
HACDH | H+ + (S)-Methylmalonate semialdehyde + NADH <-> S-3-hydroxyisobutyrate + NAD+ | cytosol | - | ABAYE1411 or ABAYE2460 or ABAYE3470 | -
HIBUTD | S-3-hydroxyisobutyrate + NAD+ -> H+ + Malonate semialdehyde + NADH | cytosol | - | ABAYE3767 | -
MADH | (S)-Methylmalonate semialdehyde + NAD+ -> CO2 + Methylmalonate + NADH | cytosol | - | ABAYE1028 or ABAYE1460 or ABAYE2333 or ABAYE2837 | -
FADE233: R02661 | FAD + Isobutyryl-CoA <-> 2-Methylprop-2-enoyl-CoA + FADH2 | cytosol | - | ABAYE0476 or ABAYE2013 | -
ECOAH12: 3-hydroxyacyl-CoA dehydratase (3-hydroxyisobutyryl-CoA) (mitochondria) | 2-Methylprop-2-enoyl-CoA + H2O -> (S)-3-Hydroxyisobutyryl-CoA | cytosol | 4.2.1.17 | ABAYE0482 or ABAYE0915 or ABAYE2065 or ABAYE2290 or ABAYE2304 or ABAYE2311 or ABAYE2369 or ABAYE2370 or ABAYE2628 or ABAYE2852 or ABAYE3186 or ABAYE3763 or ABAYE3764 | -
ACOADH1: 2-oxoisovalerate dehydrogenase (acylating; 3-methyl-2-oxopentanoate) | 2-Methylbutanoyl-CoA + FAD <-> Trans-2-Methylbut-2-enoyl-CoA + FADH2 | cytosol | 1.3.99.3 | ABAYE0476 or ABAYE2013 | -
ECOAH9ir: 2 Methylprop 2 enoyl CoA  2 Methylbut 2 enoyl CoA | Trans-2-Methylbut-2-enoyl-CoA + H2O -> (S)-3-Hydroxy-2-methylbutyryl-CoA | cytosol | 4.2.1.17 | ABAYE0482 or ABAYE0915 or ABAYE2065 or ABAYE2290 or ABAYE2304 or ABAYE2311 or ABAYE2369 or ABAYE2370 or ABAYE2628 or ABAYE2852 or ABAYE3186 or ABAYE3763 or ABAYE3764 | -
HACD9: 3 hydroxyacyl CoA dehydrogenase  2 Methylacetoacetyl CoA | (S)-3-Hydroxy-2-methylbutyryl-CoA + NAD+ <-> 2-Methyl-3-acetoacetyl-CoA + H+ + NADH | cytosol | 1.1.1.178, 1.1.1.35 | ABAYE1411 or ABAYE2460 or ABAYE3470 | -
MACCOAT: 2-Methylacetyl-CoA thiolase | 2-Methyl-3-acetoacetyl-CoA + CoA -> Acetyl-CoA + Propanoyl-CoA | cytosol | 2.3.1.16, 2.3.1.9 | ABAYE3471 | -
OOAP | L-Alanine + (S)-Methylmalonate semialdehyde <-> L-3-Aminoisobutanoate + Pyruvate | cytosol | - | ABAYE1295 | -

Genes: ABAYE0482, ABAYE0915, ABAYE2065, ABAYE2290, ABAYE2304, ABAYE2311, ABAYE2369, ABAYE2370, ABAYE2628, ABAYE2852, ABAYE3186, ABAYE3763, ABAYE3764, ABAYE1411, ABAYE2460, ABAYE3470, ABAYE0577, ABAYE3767, ABAYE0476, ABAYE2013, ABAYE2288, ABAYE1028, ABAYE1460, ABAYE2333, ABAYE2837, ABAYE3471, ABAYE1295, ABAYE3079